One subsystem of iPfu, Genome-scale metabolic model of Pyrococcus furiosus Strain DSM 3638 (zhanglab/GEM-iPfu), a genome-scale metabolic model of an organism or community that the file does not name: 3 reactions and 3 genes.

1. trans-3-Chloro-2-propene-1-ol:NAD+ oxidoreductase, EC 1.1.1.1
   NAD + trans-3-Chloro-2-propene-1-ol => NADH + Proton (H+) + trans-3-Chloroallyl aldehyde  (cytosol)
   Genes: PF0608 and PF0075

2. cis-3-chloro-2-propene-1-ol:NAD+ oxidoreductase, EC 1.1.1.1
   NAD + cis-3-Chloro-2-propene-1-ol => NADH + Proton (H+) + cis-3-Chloroallyl aldehyde  (cytosol)
   Genes: PF0608 and PF0075

3. Chloroacetic acid halidohydrolase, EC 3.8.1.2, 3.8.1.3
   H2O + Chloroacetic acid => Glycolate + Hydrochloric acid  (cytosol)
   Genes: PF0463

Genes: PF0608, PF0075, PF0463

Subsystem: "Chloroalkane and chloroalkene degradation"